Methane metabolism in Streptococcus criceti
Subsystem of Streptococcus_criceti_MAG_01_testmultiplegenomes (TheMEMOLab/SalmonMicrobialGenomeAtlas_SMGA), a genome-scale metabolic model of Streptococcus criceti. It holds 3 reactions and 2 genes.

- Coenzyme F420 [cytosol] + Hydrogen [cytosol] + 2 H+ [cytosol] -> Reduced coenzyme F420 [cytosol] + 2 H+ [extracellular space]. Coenzyme F420 hydrogenase, encoded by Streptococcus_criceti_MAG_01__testmultiplegenomes.RAST.CDS.617.
- hydroxymethylglutathione + NAD+ <-> S-formylglutathionate(1-) + H+ + NADH in the cytosol. formaldehyde dehydrogenase (EC 1.1.1, 1.1.1.284), encoded by Streptococcus_criceti_MAG_01__testmultiplegenomes.RAST.CDS.1681.
- S-(hydroxymethyl)glutathione(1-) + NADP+ <-> S-formylglutathionate(1-) + H+ + NADPH in the cytosol. S-(hydroxymethyl)glutathione:NADP+ oxidoreductase, encoded by Streptococcus_criceti_MAG_01__testmultiplegenomes.RAST.CDS.1681.

Genes: Streptococcus_criceti_MAG_01__testmultiplegenomes.RAST.CDS.617, Streptococcus_criceti_MAG_01__testmultiplegenomes.RAST.CDS.1681